Thiamine metabolism in an organism or community that the file does not name
Subsystem of Lactobacillus_SEED_model (SystemsBioinformatics/pub-data), a genome-scale metabolic model of an organism or community that the file does not name. It holds 8 reactions and 7 genes.
The model file names no subsystems; reactions are grouped by the subsystem or pathway that their identifiers have in BiGG, VMH, KEGG or MetaCyc, so a group may be only a fragment of its pathway.

reaction | equation | compartment | EC | gene rule | PMID
ATP thiamine diphosphotransferase | ATP + Thiamin <-> H+ + TPP + AMP | cytosol_0 | 2.7.6.2 | NC_004567.2_prot_YP_004889449.1_1343 | -
ATP thiamin phosphate phosphotransferase | H+ + ATP + Thiamine phosphate <-> ADP + TPP | cytosol_0 | 2.7.4.16 | NC_004567.2_prot_YP_004889541.1_1436 | -
Thiamin hydrolase | H2O + Thiamin -> H+ + Toxopyrimidine + 4-Methyl-5--2-hydroxyethyl-thiazole | cytosol_0 | 3.5.99.2 | NC_004567.2_prot_YP_004888275.1_182 | -
ATP 4 amino 5 hydroxymethyl 2 methylpyrimidine 5 phosphotransferase | ATP + Toxopyrimidine <-> H+ + ADP + 4-Amino-5-phosphomethyl-2-methylpyrimidine | cytosol_0 | 2.7.1.49 | NC_004567.2_prot_YP_004888182.1_89 | -
ATP 4 amino 2 methyl 5 phosphomethylpyrimidine phosphotransferase | H+ + ATP + 4-Amino-5-phosphomethyl-2-methylpyrimidine <-> ADP + 4-Amino-2-methyl-5-diphosphomethylpyrimidine | cytosol_0 | 2.7.4.7 | NC_004567.2_prot_YP_004888182.1_89 | -
2 methyl 4 amino 5 hydroxymethylpyrimidine diphosphate 4 methyl 5 2 phosphoethyl thiazole 2 methyl 4 aminopyridine 5 methenyltransferase | 4-Methyl-5--2-phosphoethyl-thiazole + 4-Amino-2-methyl-5-diphosphomethylpyrimidine <-> PPi + Thiamine phosphate | cytosol_0 | 2.5.1.3 | NC_004567.2_prot_YP_004888183.1_90 | -
ATP 4 methyl 5 2 hydroxyethyl thiazole 2 phosphotransferase | ATP + 4-Methyl-5--2-hydroxyethyl-thiazole <-> H+ + ADP + 4-Methyl-5--2-phosphoethyl-thiazole | cytosol_0 | 2.7.1.50 | NC_004567.2_prot_YP_004888181.1_88 | -
1 Deoxy D xylulose 5 phosphate pyruvate lyase carboxylating | H+ + Pyruvate + Glyceraldehyde3-phosphate -> CO2 + 1-deoxy-D-xylulose5-phosphate | cytosol_0 | 2.2.1.7 | NC_004567.2_prot_YP_004890268.1_2153 | -

Genes: NC_004567.2_prot_YP_004888183.1_90, NC_004567.2_prot_YP_004888182.1_89, NC_004567.2_prot_YP_004889449.1_1343, NC_004567.2_prot_YP_004888275.1_182, NC_004567.2_prot_YP_004890268.1_2153, NC_004567.2_prot_YP_004888181.1_88, NC_004567.2_prot_YP_004889541.1_1436